AGORA2 Escherichia coli MP021017 9: Thiamine metabolism
Organism: Escherichia coli MP021017 9
14 reactions and 18 genes.

1. 4-amino-5-hydroxymethyl-2-methylpyrimidine synthetase
   5-amino-1-(5-phospho-D-ribosyl)imidazole + Water -> 4-Amino-5-hydroxymethyl-2-methylpyrimidine + glycolaldehyde + 0.5 O2 + hydrogenphosphate  (cytosol)
   Genes: ECMP0210179_RS22460

2. hydroxymethylpyrimidine kinase (ATP), EC 2.7.1.49
   4-Amino-5-hydroxymethyl-2-methylpyrimidine + ATP -> 4-Amino-2-methyl-5-phosphomethylpyrimidine + ADP + proton  (cytosol)
   Genes: ECMP0210179_RS11745

3. phosphomethylpyrimidine kinase, EC 2.7.4.7
   4-Amino-2-methyl-5-phosphomethylpyrimidine + ATP -> 2-Methyl-4-amino-5-hydroxymethylpyrimidine diphosphate + ADP  (cytosol)
   Genes: 1116063.3.2335_18.peg

4. thiamine-phosphate diphosphorylase, EC 2.5.1.3
   2-Methyl-4-amino-5-hydroxymethylpyrimidine diphosphate + 4-Methyl-5-(2-phosphoethyl)-thiazole + proton -> Diphosphate + Thiamin monophosphate  (cytosol)
   Genes: ECMP0210179_RS22455

5. Thiamin Phosphatase, EC 3.1.3.1, 3.1.3.100, 3.1.3.2
   Water + Thiamin monophosphate -> hydrogenphosphate + Thiamin  (cytosol)
   Genes: WP_001301338.1

6. thiaminase, EC 3.5.99.2
   Water + Thiamin -> 4-Amino-5-hydroxymethyl-2-methylpyrimidine + 4-Methyl-5-(2-hydroxyethyl)-thiazole + proton  (cytosol)
   Genes: WP_001411770.1 or WP_001237072.1 or ECMP0210179_RS03480

7. hydroxyethylthiazole kinase, EC 2.7.1.50
   4-Methyl-5-(2-hydroxyethyl)-thiazole + ATP -> 4-Methyl-5-(2-phosphoethyl)-thiazole + ADP + proton  (cytosol)
   Genes: ECMP0210179_RS11750 or WP_001195566.1

8. thiamine-phosphate kinase, EC 2.7.4.16
   ATP + Thiamin monophosphate -> ADP + Thiamine diphosphate  (cytosol)
   Genes: ECMP0210179_RS02340

9. Thiamine-phosphate diphosphorylase
   2-Methyl-4-amino-5-hydroxymethylpyrimidine diphosphate + 4-Methyl-5-[2-(phosphonooxy)ethyl]-1,3-thiazole-2-carboxylate + 2 proton <-> Carbon dioxide + Diphosphate + Thiamin monophosphate  (cytosol)
   Genes: 1116063.3.4494_5.peg

10. 4-amino-2-methyl-5-phosphomethylpyrimidine synthetase
   5-amino-1-(5-phospho-D-ribosyl)imidazole + Water + Nicotinamide adenine dinucleotide -> 4-Amino-2-methyl-5-phosphomethylpyrimidine + 2 Formate + 3 proton + Nicotinamide adenine dinucleotide - reduced  (cytosol)

11. 4-amino-2-methyl-5-phosphomethylpyrimidine synthetase
   5-amino-1-(5-phospho-D-ribosyl)imidazole + S-Adenosyl-L-methionine -> 4-Amino-2-methyl-5-phosphomethylpyrimidine + carbon monoxide + 5-Deoxyadenosine + Formate + 2 proton + L-methionine  (cytosol)
   Genes: 1116063.3.4495_16.peg

12. tRNA uracil 4-sulfurtransferase
   Adenylyl-[ThiS protein] + S-sulfanylcysteine-[IscS protein] + Nicotinamide adenine dinucleotide phosphate - reduced <-> AMP + HS-[IscS protein] + Nicotinamide adenine dinucleotide phosphate + Thiocarboxy-[ThiS protein]  (cytosol)
   Genes: 1116063.3.480_21.peg

13. Thiazole synthase
   1-deoxy-D-xylulose 5-phosphate + Iminoglycine + Thiocarboxy-[ThiS protein] <-> 2-[(2R,5Z)-2-Carboxy-4-methylthiazol-5(2H)-ylidene]ethyl phosphate + 2 Water + proton + [ThiS protein]  (cytosol)
   Genes: 1116063.3.4491.peg

14. thiazole phosphate synthesis
   ATP + L-cysteine + 1-deoxy-D-xylulose 5-phosphate + L-tyrosine -> 4-Hydroxy-benzyl alcohol + 4-Methyl-5-(2-phosphoethyl)-thiazole + L-alanine + AMP + Carbon dioxide + Water + proton + Diphosphate  (cytosol)
   Genes: ECMP0210179_RS22440 and unknown gene and ECMP0210179_RS22445 and unknown genes and ECMP0210179_RS22450

Genes: ECMP0210179_RS22460, 1116063.3.4495_16.peg, 1116063.3.4491.peg, ECMP0210179_RS11750, WP_001195566.1, ECMP0210179_RS11745, 1116063.3.2335_18.peg, 1116063.3.480_21.peg, WP_001301338.1, ECMP0210179_RS22440, ECMP0210179_RS22445, ECMP0210179_RS22450, WP_001411770.1, WP_001237072.1, ECMP0210179_RS03480, ECMP0210179_RS02340, ECMP0210179_RS22455, 1116063.3.4494_5.peg